One subsystem of lane122s000607_bin.2.p (franciscozorrilla/soil_auxo), a genome-scale metabolic model of an organism or community that the file does not name: 7 reactions and 10 genes.
The model file names no subsystems; reactions are grouped by the subsystem or pathway that their identifiers have in BiGG, VMH, KEGG or MetaCyc, so a group may be only a fragment of its pathway.

- Isocitrate => Glyoxylate + Succinate in the cytosol. Isocitrate lyase (EC 4.1.3.1), encoded by NODE_77_length_3507_cov_1_505248_3.
- Acetyl-CoA + Glyoxylate + H2O => CoA + H+ + L-Malate in the cytosol. Malate synthase (EC 2.3.3.9), encoded by NODE_144_length_2898_cov_2_285005_3 or NODE_634_length_661_cov_0_820205_1.
- L-Malate + NADP+ => CO2 + NADPH + Pyruvate in the cytosol. Malic enzyme (NADP) (EC 1.1.1.40), encoded by NODE_78_length_3474_cov_1_335590_1 or NODE_78_length_3474_cov_1_335590_2.
- H2O + Diphosphate => H+ + 2 Phosphate in the cytosol. Inorganic diphosphatase (EC 3.6.1.1), encoded by NODE_195_length_2576_cov_2_015606_3 or NODE_298_length_2094_cov_0_903818_3.
- H2O + Inorganic triphosphate => H+ + Phosphate + Diphosphate in the cytosol. Inorganic triphosphatase (EC 3.6.1.25), encoded by NODE_195_length_2576_cov_2_015606_3.
- CO2 + H2O + Phosphoenolpyruvate => H+ + Oxaloacetate + Phosphate in the cytosol. Phosphoenolpyruvate carboxylase (EC 4.1.1.31), encoded by NODE_270_length_2191_cov_1_527909_1 or NODE_311_length_2056_cov_1_371905_2.
- ATP + Oxaloacetate => ADP + CO2 + Phosphoenolpyruvate in the cytosol. Phosphoenolpyruvate carboxykinase (EC 4.1.1.49), encoded by NODE_272_length_2183_cov_0_875594_3.

Subsystem: Anaplerotic Reactions